LPlantarum (Anna-cell/mimeco): L-phenylalanine biosynthesis III (cytosolic, plants)
Organism: an organism or community that the file does not name
4 reactions and 5 genes.

1. L-arogenate:2-oxoglutarate aminotransferase, EC 2.6.1.57
   Oxaloacetate + Pretyrosine ⇌ L-Aspartate + Prephenate  (cytosol)
   Genes: WP_003642620.1 or WP_003643296.1 or WP_013355168.1 or WP_016511714.1 or WP_025015639.1

2. L-Phenylalanine:2-oxoglutarate aminotransferase, EC 2.6.1.1, 2.6.1.57, 2.6.1.27
   2-Oxoglutarate + L-Phenylalanine ⇌ L-Glutamate + Phenylpyruvate  (cytosol)
   Genes: WP_003642620.1 or WP_003643296.1 or WP_013355168.1 or WP_016511714.1 or WP_025015639.1

3. L-Tyrosine:2-oxoglutarate aminotransferase, EC 2.6.1.1
   2-Oxoglutarate + L-Tyrosine ⇌ L-Glutamate + p-hydroxyphenylpyruvate  (cytosol)
   Genes: WP_003642620.1 or WP_003643296.1 or WP_013355168.1 or WP_016511714.1 or WP_025015639.1

4. 2-keto-4-methylthiobutyrate transamination, EC 2.6.1.57
   L-Glutamate + 4-methylthio 2-oxobutyrate ⇌ L-Methionine + 2-Oxoglutarate  (cytosol)
   Genes: WP_013355168.1